Organism: Homo sapiens
EC: 7.6.2.1
Location: Membrane; Multi-pass membrane protein
General function: Involved in ATP binding
Specific function: ATP + H(2)O + phospholipid(In) = ADP + phosphate + phospholipid(Out)
Domains: E1-E2_ATPase (PF00122)

## Associated metabolites
Phosphatidylinositol-3,4,5-trisphosphate; PI(16:0/16:0); PI(16:0/16:1(9Z)); PI(16:0/16:2(9Z,12Z)); PI(16:0/18:0); PI(16:0/18:1(11Z)); PI(16:0/18:1(9Z)); PI(16:0/18:2(9Z,12Z)); PI(16:0/20:0); PI(16:0/20:2(11Z,14Z)); PI(16:0/20:3(5Z,8Z,11Z)); PI(16:0/20:3(8Z,11Z,14Z)); PI(16:0/20:4(5Z,8Z,11Z,14Z)); PI(16:0/20:4(8Z,11Z,14Z,17Z)); PI(16:0/22:2(13Z,16Z)); PI(16:0/22:3(10Z,13Z,16Z)); PI(16:0/22:4(10Z,13Z,16Z,19Z)); PI(16:0/22:4(7Z,10Z,13Z,16Z)); PI(16:0/22:5(4Z,7Z,10Z,13Z,16Z)); PI(16:0/22:5(7Z,10Z,13Z,16Z,19Z)); PI(16:1(9Z)/16:0); PI(16:1(9Z)/16:1(9Z)); PI(16:1(9Z)/18:0); PI(16:1(9Z)/18:1(11Z)); PI(16:1(9Z)/18:1(9Z)); PI(16:2(9Z,12Z)/16:0); PI(16:2(9Z,12Z)/18:0); PI(16:2(9Z,12Z)/22:3(10Z,13Z,16Z)); PI(18:0/16:0); PI(18:0/16:1(9Z)); PI(18:0/16:2(9Z,12Z)); PI(18:0/18:0); PI(18:0/18:2(9Z,12Z)); PI(18:0/18:3(6Z,9Z,12Z)); PI(18:0/18:3(9Z,12Z,15Z)); PI(18:0/20:2(11Z,14Z)); PI(18:0/20:3(5Z,8Z,11Z)); PI(18:0/20:3(8Z,11Z,14Z)); PI(18:0/20:4(5Z,8Z,11Z,14Z)); PI(18:0/20:4(8Z,11Z,14Z,17Z)); PI(18:0/22:4(10Z,13Z,16Z,19Z)); PI(18:0/22:4(7Z,10Z,13Z,16Z)); PI(18:0/22:5(4Z,7Z,10Z,13Z,16Z)); PI(18:0/22:5(7Z,10Z,13Z,16Z,19Z)); PI(18:0/22:6(4Z,7Z,10Z,13Z,16Z,19Z)); PI(18:1(11Z)/16:0); PI(18:1(11Z)/16:1(9Z)); PI(18:1(11Z)/18:1(11Z)); PI(18:1(11Z)/18:1(9Z)); PI(18:1(11Z)/18:2(9Z,12Z)); PI(18:1(11Z)/18:3(6Z,9Z,12Z)); PI(18:1(11Z)/18:3(9Z,12Z,15Z)); PI(18:1(11Z)/20:1(11Z)); PI(18:1(11Z)/20:3(5Z,8Z,11Z)); PI(18:1(11Z)/20:3(8Z,11Z,14Z)); PI(18:1(11Z)/20:4(5Z,8Z,11Z,14Z)); PI(18:1(11Z)/20:4(8Z,11Z,14Z,17Z)); PI(18:1(9Z)/16:0); PI(18:1(9Z)/16:1(9Z)); PI(18:1(9Z)/18:1(11Z)); PI(18:1(9Z)/18:1(9Z)); PI(18:1(9Z)/18:2(9Z,12Z)); PI(18:1(9Z)/18:3(6Z,9Z,12Z)); PI(18:1(9Z)/18:3(9Z,12Z,15Z)); PI(18:1(9Z)/20:1(11Z)); PI(18:1(9Z)/20:3(5Z,8Z,11Z)); PI(18:1(9Z)/20:3(8Z,11Z,14Z)); PI(18:1(9Z)/20:4(5Z,8Z,11Z,14Z)); PI(18:1(9Z)/20:4(8Z,11Z,14Z,17Z)); PI(18:2(9Z,12Z)/16:0); PI(18:2(9Z,12Z)/18:0); PI(18:2(9Z,12Z)/18:1(11Z)); PI(18:2(9Z,12Z)/18:1(9Z)); PI(18:2(9Z,12Z)/18:2(9Z,12Z)); PI(18:2(9Z,12Z)/20:0); PI(18:2(9Z,12Z)/20:1(11Z)); PI(18:2(9Z,12Z)/20:2(11Z,14Z)); PI(18:2(9Z,12Z)/20:3(5Z,8Z,11Z)); PI(18:2(9Z,12Z)/20:3(8Z,11Z,14Z)); PI(18:2(9Z,12Z)/22:2(13Z,16Z)); PI(18:2(9Z,12Z)/22:3(10Z,13Z,16Z)); PI(18:3(6Z,9Z,12Z)/18:0); PI(18:3(6Z,9Z,12Z)/18:1(11Z)); PI(18:3(6Z,9Z,12Z)/18:1(9Z)); PI(18:3(6Z,9Z,12Z)/22:3(10Z,13Z,16Z)); PI(18:3(9Z,12Z,15Z)/18:0); PI(18:3(9Z,12Z,15Z)/18:1(11Z)); PI(18:3(9Z,12Z,15Z)/18:1(9Z)); PI(18:3(9Z,12Z,15Z)/22:3(10Z,13Z,16Z)); PI(20:0/16:0); PI(20:0/18:2(9Z,12Z)); PI(20:0/20:3(8Z,11Z,14Z)); PI(20:0/20:4(5Z,8Z,11Z,14Z)); PI(20:1(11Z)/18:1(11Z)); PI(20:1(11Z)/18:1(9Z)); PI(20:1(11Z)/18:2(9Z,12Z)); PI(20:1(11Z)/20:4(5Z,8Z,11Z,14Z)); PI(20:1(11Z)/20:4(8Z,11Z,14Z,17Z)); PI(20:2(11Z,14Z)/16:0); PI(20:2(11Z,14Z)/18:0); PI(20:2(11Z,14Z)/18:2(9Z,12Z)); PI(20:2(11Z,14Z)/20:2(11Z,14Z)); PI(20:3(5Z,8Z,11Z)/16:0); PI(20:3(5Z,8Z,11Z)/18:0); PI(20:3(5Z,8Z,11Z)/18:1(11Z)); PI(20:3(5Z,8Z,11Z)/18:1(9Z)); PI(20:3(5Z,8Z,11Z)/18:2(9Z,12Z)); PI(20:3(5Z,8Z,11Z)/20:3(5Z,8Z,11Z)); PI(20:3(5Z,8Z,11Z)/20:3(8Z,11Z,14Z)); PI(20:3(8Z,11Z,14Z)/16:0); PI(20:3(8Z,11Z,14Z)/18:0); PI(20:3(8Z,11Z,14Z)/18:1(11Z)); PI(20:3(8Z,11Z,14Z)/18:1(9Z)); PI(20:3(8Z,11Z,14Z)/18:2(9Z,12Z)); PI(20:3(8Z,11Z,14Z)/20:3(5Z,8Z,11Z)); PI(20:3(8Z,11Z,14Z)/20:3(8Z,11Z,14Z)); PI(20:4(5Z,8Z,11Z,14Z)/16:0); PI(20:4(5Z,8Z,11Z,14Z)/18:0); PI(20:4(5Z,8Z,11Z,14Z)/18:1(11Z)); PI(20:4(5Z,8Z,11Z,14Z)/18:1(9Z)); PI(20:4(5Z,8Z,11Z,14Z)/20:0); PI(20:4(5Z,8Z,11Z,14Z)/20:1(11Z)); PI(20:4(8Z,11Z,14Z,17Z)/16:0); PI(20:4(8Z,11Z,14Z,17Z)/18:0); PI(20:4(8Z,11Z,14Z,17Z)/18:1(11Z)); PI(20:4(8Z,11Z,14Z,17Z)/18:1(9Z)); PI(20:4(8Z,11Z,14Z,17Z)/20:0); PI(20:4(8Z,11Z,14Z,17Z)/20:1(11Z)); PI(22:2(13Z,16Z)/16:0); PI(22:2(13Z,16Z)/18:2(9Z,12Z)); PI(22:3(10Z,13Z,16Z)/16:0); PI(22:3(10Z,13Z,16Z)/16:2(9Z,12Z)); PI(22:3(10Z,13Z,16Z)/18:2(9Z,12Z)); PI(22:3(10Z,13Z,16Z)/18:3(6Z,9Z,12Z)); PI(22:3(10Z,13Z,16Z)/18:3(9Z,12Z,15Z)); PI(22:4(10Z,13Z,16Z,19Z)/16:0); PI(22:4(10Z,13Z,16Z,19Z)/18:0); PI(22:4(7Z,10Z,13Z,16Z)/16:0); PI(22:4(7Z,10Z,13Z,16Z)/18:0); PI(22:5(4Z,7Z,10Z,13Z,16Z)/16:0); PI(22:5(4Z,7Z,10Z,13Z,16Z)/18:0); PI(22:5(7Z,10Z,13Z,16Z,19Z)/16:0); PI(22:5(7Z,10Z,13Z,16Z,19Z)/18:0); PI(22:6(4Z,7Z,10Z,13Z,16Z,19Z)/18:0); PIP(16:0/22:4(10Z,13Z,16Z,19Z)); PIP(16:0/18:0); PIP(16:0/18:1(11Z)); PIP[3'](16:0/18:1(9Z)); PIP(16:0/18:2(9Z,12Z)); PIP(16:0/20:1(11Z)); PIP(16:0/20:2(11Z,14Z)); PIP(16:0/20:3(5Z,8Z,11Z)); PIP(16:0/20:3(8Z,11Z,14Z)); PIP(16:0/20:4(5Z,8Z,11Z,14Z)); PIP(16:0/20:4(8Z,11Z,14Z,17Z)); PIP(16:0/22:2(13Z,16Z)); PIP(16:0/22:4(7Z,10Z,13Z,16Z)); PIP(16:0/22:5(4Z,7Z,10Z,13Z,16Z)); PIP(16:0/22:5(7Z,10Z,13Z,16Z,19Z)); PIP(16:1(9Z)/16:1(9Z)); PIP(16:1(9Z)/18:0); PIP(16:1(9Z)/18:1(11Z)); PIP(16:1(9Z)/18:1(9Z)); PIP(16:2(9Z,12Z)/16:0); PIP(16:2(9Z,12Z)/18:0); PIP(16:2(9Z,12Z)/22:3(10Z,13Z,16Z)); PIP(18:0/16:0); PIP(18:0/16:1(9Z)); PIP(18:0/16:2(9Z,12Z)); PIP(18:0/18:1(11Z)); PIP(18:0/18:1(9Z)); PIP(18:0/18:2(9Z,12Z)); PIP(18:0/18:3(6Z,9Z,12Z)); PIP(18:0/18:3(9Z,12Z,15Z)); PIP(18:0/20:3(5Z,8Z,11Z)); PIP(18:0/20:3(8Z,11Z,14Z)); PIP(18:0/20:4(5Z,8Z,11Z,14Z)); PIP(18:0/20:4(8Z,11Z,14Z,17Z)); PIP(18:1(11Z)/16:0); PIP(18:1(11Z)/16:1(9Z)); PIP(18:1(11Z)/18:0); PIP(18:1(11Z)/18:1(11Z)); PIP(18:1(11Z)/18:1(9Z)); PIP(18:1(11Z)/18:2(9Z,12Z)); PIP(18:1(11Z)/18:3(6Z,9Z,12Z)); PIP(18:1(11Z)/20:3(5Z,8Z,11Z)); PIP(18:1(11Z)/20:3(8Z,11Z,14Z)); PIP(18:1(11Z)/20:4(5Z,8Z,11Z,14Z)); PIP(18:1(11Z)/20:4(8Z,11Z,14Z,17Z)); PIP(18:1(15Z)/20:1(11Z)); PIP(18:1(9Z)/16:0); PIP(18:1(9Z)/16:1(9Z)); PIP(18:1(9Z)/18:0); PIP(18:1(9Z)/18:1(11Z)); PIP(18:1(9Z)/18:1(9Z)); PIP(18:1(9Z)/18:2(9Z,12Z)); PIP(18:1(9Z)/20:1(11Z)); PIP(18:1(9Z)/20:3(5Z,8Z,11Z)); PIP(18:1(9Z)/20:3(8Z,11Z,14Z)); PIP(18:1(9Z)/20:4(5Z,8Z,11Z,14Z)); PIP(18:1(9Z)/20:4(8Z,11Z,14Z,17Z)); PIP(18:1(9Z)/18:3(6Z,9Z,12Z)); PIP(18:2(9Z,12Z)/16:0); PIP(18:2(9Z,12Z)/18:0); PIP(18:2(9Z,12Z)/18:1(11Z)); PIP(18:2(9Z,12Z)/18:1(9Z)); PIP(18:2(9Z,12Z)/18:2(9Z,12Z)); PIP(18:2(9Z,12Z)/20:0); PIP(18:2(9Z,12Z)/20:1(11Z)); PIP(18:2(9Z,12Z)/20:2(11Z,14Z)); PIP(18:2(9Z,12Z)/20:3(5Z,8Z,11Z)); PIP(18:2(9Z,12Z)/20:3(8Z,11Z,14Z)); PIP(18:3(6Z,9Z,12Z)/18:0); PIP(18:3(6Z,9Z,12Z)/18:1(11Z)); PIP(18:3(6Z,9Z,12Z)/18:1(9Z)); PIP(18:3(9Z,12Z,15Z)/18:0); PIP(20:0/18:2(9Z,12Z)); PIP(20:1(11Z)/16:0); PIP(20:1(11Z)/18:1(11Z)); PIP(20:1(11Z)/18:1(9Z)); PIP(20:1(11Z)/18:2(9Z,12Z)); PIP(20:2(11Z,14Z)/18:0); PIP(20:2(11Z,14Z)/16:0); PIP(20:2(11Z,14Z)/18:2(9Z,12Z)); PIP(20:3(5Z,8Z,11Z)/16:0); PIP(20:3(5Z,8Z,11Z)/18:0); PIP(20:3(5Z,8Z,11Z)/18:1(11Z)); PIP(20:3(5Z,8Z,11Z)/18:1(9Z)); PIP(20:3(5Z,8Z,11Z)/18:2(9Z,12Z)); PIP(20:3(8Z,11Z,14Z)/16:0); PIP(20:3(8Z,11Z,14Z)/18:0); PIP(20:3(8Z,11Z,14Z)/18:1(11Z)); PIP(20:3(8Z,11Z,14Z)/18:1(9Z)); PIP(20:3(8Z,11Z,14Z)/18:2(9Z,12Z)); PIP(20:4(5Z,8Z,11Z,14Z)/16:0); PIP(20:4(5Z,8Z,11Z,14Z)/18:0); PIP(20:4(5Z,8Z,11Z,14Z)/18:1(11Z)); PIP(20:4(5Z,8Z,11Z,14Z)/18:1(9Z)); PIP(20:4(8Z,11Z,14Z,17Z)/16:0); PIP(20:4(8Z,11Z,14Z,17Z)/18:0); PIP(20:4(8Z,11Z,14Z,17Z)/18:1(11Z)); PIP(20:4(8Z,11Z,14Z,17Z)/18:1(9Z)); PIP(22:2(13Z,16Z)/16:0); PIP(22:3(10Z,13Z,16Z)/16:2(9Z,12Z)); PIP(22:4(10Z,13Z,16Z,19Z)/16:0); PIP(22:4(7Z,10Z,13Z,16Z)/16:0); PIP(22:5(4Z,7Z,10Z,13Z,16Z)/16:0); PIP(22:5(7Z,10Z,13Z,16Z,19Z)/16:0); PIP2(16:0/16:0); PIP2(16:0/16:1(9Z)); PIP2(16:0/16:2(9Z,12Z)); PIP2(16:0/18:0); PIP2(16:0/18:1(11Z)); PIP2(16:0/18:1(9Z)); PIP2(16:0/18:2(9Z,12Z)); PIP2(16:0/20:1(11Z)); PIP2(16:0/20:2(11Z,14Z)); PIP2(16:0/20:3(5Z,8Z,11Z)); PIP2(16:0/20:3(8Z,11Z,14Z)); PIP2(16:0/20:4(5Z,8Z,11Z,14Z)); PIP2(16:0/20:4(8Z,11Z,14Z,17Z)); PIP2(16:0/22:2(13Z,16Z)); PIP2(16:0/22:3(10Z,13Z,16Z)); PIP2(16:0/22:4(10Z,13Z,16Z,19Z)); PIP2(16:0/22:4(7Z,10Z,13Z,16Z)); PIP2(16:0/22:5(4Z,7Z,10Z,13Z,16Z)); PIP2(16:0/22:5(7Z,10Z,13Z,16Z,19Z)); PIP2(16:1(9Z)/16:0); PIP2(16:1(9Z)/16:1(9Z)); PIP2(16:1(9Z)/18:0); PIP2(16:1(9Z)/18:1(11Z)); PIP2(16:1(9Z)/18:1(9Z)); PIP2(16:2(9Z,12Z)/16:0); PIP2(16:2(9Z,12Z)/18:0); PIP2(16:2(9Z,12Z)/22:3(10Z,13Z,16Z)); PIP2(18:0/16:0); PIP2(18:0/16:1(9Z)); PIP2(18:0/16:2(9Z,12Z)); PIP2(18:0/18:1(11Z)); PIP2(18:0/18:1(9Z)); PIP2(18:0/18:2(9Z,12Z)); PIP2(18:0/18:3(6Z,9Z,12Z)); PIP2(18:0/18:3(9Z,12Z,15Z)); PIP2(18:0/20:2(11Z,14Z)); PIP2(18:0/20:3(5Z,8Z,11Z)); PIP2(18:0/20:3(8Z,11Z,14Z)); PIP2(18:0/20:4(5Z,8Z,11Z,14Z)); PIP2(18:0/20:4(8Z,11Z,14Z,17Z)); PIP2(18:1(11Z)/16:0); PIP2(18:1(11Z)/16:1(9Z)); PIP2(18:1(11Z)/18:0); PIP2(18:1(11Z)/18:1(11Z)); PIP2(18:1(11Z)/18:1(9Z)); PIP2(18:1(11Z)/18:2(9Z,12Z)); PIP2(18:1(11Z)/18:3(6Z,9Z,12Z)); PIP2(18:1(11Z)/18:3(9Z,12Z,15Z)); PIP2(18:1(11Z)/20:1(11Z)); PIP2(18:1(11Z)/20:3(5Z,8Z,11Z)); PIP2(18:1(11Z)/20:3(8Z,11Z,14Z)); PIP2(18:1(11Z)/20:4(5Z,8Z,11Z,14Z)); PIP2(18:1(11Z)/20:4(8Z,11Z,14Z,17Z)); PIP2(18:1(9Z)/16:0); PIP2(18:1(9Z)/16:1(9Z)); PIP2(18:1(9Z)/18:0); PIP2(18:1(9Z)/18:1(11Z)); PIP2(18:1(9Z)/18:1(9Z)); PIP2(18:1(9Z)/18:2(9Z,12Z)); PIP2(18:1(9Z)/18:3(6Z,9Z,12Z)); PIP2(18:1(9Z)/18:3(9Z,12Z,15Z)); PIP2(18:1(9Z)/20:1(11Z)); PIP2(18:1(9Z)/20:3(5Z,8Z,11Z)); PIP2(18:1(9Z)/20:3(8Z,11Z,14Z)); PIP2(18:1(9Z)/20:4(5Z,8Z,11Z,14Z)); PIP2(18:1(9Z)/20:4(8Z,11Z,14Z,17Z)); PIP2(18:2(9Z,12Z)/16:0); PIP2(18:2(9Z,12Z)/18:0); PIP2(18:2(9Z,12Z)/18:1(11Z)); PIP2(18:2(9Z,12Z)/18:1(9Z)); PIP2(18:2(9Z,12Z)/18:2(9Z,12Z)); PIP2(18:2(9Z,12Z)/20:0); PIP2(18:2(9Z,12Z)/20:1(11Z)); PIP2(18:2(9Z,12Z)/20:2(11Z,14Z)); PIP2(18:2(9Z,12Z)/20:3(5Z,8Z,11Z)); PIP2(18:2(9Z,12Z)/20:3(8Z,11Z,14Z)); PIP2(18:3(6Z,9Z,12Z)/18:0); PIP2(18:3(6Z,9Z,12Z)/18:1(11Z)); PIP2(18:3(6Z,9Z,12Z)/18:1(9Z)); PIP2(18:3(9Z,12Z,15Z)/18:0); PIP2(18:3(9Z,12Z,15Z)/18:1(11Z)); PIP2(18:3(9Z,12Z,15Z)/18:1(9Z)); PIP2(20:0/18:2(9Z,12Z)); PIP2(20:1(11Z)/16:0); PIP2(20:1(11Z)/18:1(11Z)); PIP2(20:1(11Z)/18:1(9Z)); PIP2(20:1(11Z)/18:2(9Z,12Z)); PIP2(20:2(11Z,14Z)/16:0); PIP2(20:2(11Z,14Z)/18:0); PIP2(20:2(11Z,14Z)/18:2(9Z,12Z)); PIP2(20:3(5Z,8Z,11Z)/16:0); PIP2(20:3(5Z,8Z,11Z)/18:0); PIP2(20:3(5Z,8Z,11Z)/18:1(11Z)); PIP2(20:3(5Z,8Z,11Z)/18:1(9Z)); PIP2(20:3(5Z,8Z,11Z)/18:2(9Z,12Z)); PIP2(20:3(8Z,11Z,14Z)/16:0); PIP2(20:3(8Z,11Z,14Z)/18:0); PIP2(20:3(8Z,11Z,14Z)/18:1(11Z)); PIP2(20:3(8Z,11Z,14Z)/18:1(9Z)); PIP2(20:3(8Z,11Z,14Z)/18:2(9Z,12Z)); PIP2(20:4(5Z,8Z,11Z,14Z)/16:0); PIP2(20:4(5Z,8Z,11Z,14Z)/18:0); PIP2(20:4(5Z,8Z,11Z,14Z)/18:1(11Z)); PIP2(20:4(5Z,8Z,11Z,14Z)/18:1(9Z)); PIP2(20:4(8Z,11Z,14Z,17Z)/16:0); PIP2(20:4(8Z,11Z,14Z,17Z)/18:0); PIP2(20:4(8Z,11Z,14Z,17Z)/18:1(11Z)); PIP2(20:4(8Z,11Z,14Z,17Z)/18:1(9Z)); PIP2(22:2(13Z,16Z)/16:0); PIP2(22:3(10Z,13Z,16Z)/16:0); PIP2(22:3(10Z,13Z,16Z)/16:2(9Z,12Z)); PIP2(22:4(10Z,13Z,16Z,19Z)/16:0); PIP2(22:4(7Z,10Z,13Z,16Z)/16:0); PIP2(22:5(4Z,7Z,10Z,13Z,16Z)/16:0); PIP2(22:5(7Z,10Z,13Z,16Z,19Z)/16:0); PIP3(16:0/16:0); PIP3(16:0/16:1(9Z)); PIP3(16:0/18:1(11Z)); PIP3(16:0/18:1(9Z)); PIP3(18:0/16:1(9Z)); PIP3(18:0/18:1(11Z)); PIP3(18:0/18:1(9Z)); PIP3(18:1(11Z)/18:1(11Z)); PIP3(18:1(11Z)/18:1(9Z)); PIP3(18:1(11Z)/20:3(5Z,8Z,11Z)); PIP3(18:1(11Z)/20:3(8Z,11Z,14Z)); PIP3(18:1(9Z)/18:1(11Z)); PIP3(18:1(9Z)/18:1(9Z)); PIP3(18:1(9Z)/20:3(5Z,8Z,11Z)); PIP3(18:1(9Z)/20:3(8Z,11Z,14Z)); PIP3(18:2(9Z,12Z)/20:1(11Z)); PC(16:0/16:0); PC(18:1(9Z)/18:1(9Z)); PC(14:0/14:0); PC(14:0/14:1(9Z)); PC(14:0/15:0); PC(14:0/16:0); PC(14:0/16:1(9Z)); PC(14:0/18:0); PC(14:0/18:1(11Z)); PC(14:0/18:1(9Z)); PC(14:0/18:2(9Z,12Z)); PC(14:0/18:3(6Z,9Z,12Z)); PC(14:0/18:3(9Z,12Z,15Z)); PC(14:0/18:4(6Z,9Z,12Z,15Z)); PC(14:0/20:0); PC(14:0/20:1(11Z)); PC(14:0/20:2(11Z,14Z)); PC(14:0/20:3(5Z,8Z,11Z)); PC(14:0/20:3(8Z,11Z,14Z)); PC(14:0/20:4(5Z,8Z,11Z,14Z)); PC(14:0/20:4(8Z,11Z,14Z,17Z)); PC(14:0/20:5(5Z,8Z,11Z,14Z,17Z)); PC(14:0/22:0); PC(14:0/22:1(13Z)); PC(14:0/22:2(13Z,16Z)); PC(14:0/22:4(7Z,10Z,13Z,16Z)); PC(14:0/22:5(4Z,7Z,10Z,13Z,16Z)); PC(14:0/22:5(7Z,10Z,13Z,16Z,19Z)); PC(14:0/22:6(4Z,7Z,10Z,13Z,16Z,19Z)); PC(14:0/24:0); PC(14:0/24:1(15Z)); PC(14:0/P-16:0); PC(14:0/P-18:0); PC(14:0/P-18:1(11Z)); PC(14:0/P-18:1(9Z)); PC(14:1(9Z)/14:0); PC(14:1(9Z)/14:1(9Z)); PC(14:1(9Z)/15:0); PC(14:1(9Z)/16:0); PC(14:1(9Z)/16:1(9Z)); PC(14:1(9Z)/18:0); PC(14:1(9Z)/18:1(11Z)); PC(14:1(9Z)/18:1(9Z)); PC(14:1(9Z)/18:2(9Z,12Z)); PC(14:1(9Z)/18:3(6Z,9Z,12Z)); PC(14:1(9Z)/18:3(9Z,12Z,15Z)); PC(14:1(9Z)/18:4(6Z,9Z,12Z,15Z)); PC(14:1(9Z)/20:0); PC(14:1(9Z)/20:1(11Z)); PC(14:1(9Z)/20:2(11Z,14Z)); PC(14:1(9Z)/20:3(5Z,8Z,11Z)); PC(14:1(9Z)/20:3(8Z,11Z,14Z)); PC(14:1(9Z)/20:4(5Z,8Z,11Z,14Z)); PC(14:1(9Z)/20:4(8Z,11Z,14Z,17Z)); PC(14:1(9Z)/20:5(5Z,8Z,11Z,14Z,17Z)); PC(14:1(9Z)/22:0); PC(14:1(9Z)/22:1(13Z)); PC(14:1(9Z)/22:2(13Z,16Z)); PC(14:1(9Z)/22:4(7Z,10Z,13Z,16Z)); PC(14:1(9Z)/22:5(4Z,7Z,10Z,13Z,16Z)); PC(14:1(9Z)/22:5(7Z,10Z,13Z,16Z,19Z)); PC(14:1(9Z)/22:6(4Z,7Z,10Z,13Z,16Z,19Z)); PC(14:1(9Z)/24:0); PC(14:1(9Z)/24:1(15Z)); PC(14:1(9Z)/P-16:0); PC(14:1(9Z)/P-18:0); PC(14:1(9Z)/P-18:1(11Z)); PC(14:1(9Z)/P-18:1(9Z)); PC(15:0/14:0); PC(15:0/14:1(9Z)); PC(15:0/15:0); PC(15:0/16:0); PC(15:0/16:1(9Z)); PC(15:0/18:0); PC(15:0/18:1(11Z)); PC(15:0/18:1(9Z)); PC(15:0/18:2(9Z,12Z)); PC(15:0/18:3(6Z,9Z,12Z)); PC(15:0/18:3(9Z,12Z,15Z)); PC(15:0/18:4(6Z,9Z,12Z,15Z)); PC(15:0/20:0); PC(15:0/20:1(11Z)); PC(15:0/20:2(11Z,14Z)); PC(15:0/20:3(5Z,8Z,11Z)); PC(15:0/20:3(8Z,11Z,14Z)); PC(15:0/20:4(5Z,8Z,11Z,14Z)); PC(15:0/20:4(8Z,11Z,14Z,17Z)); PC(15:0/20:5(5Z,8Z,11Z,14Z,17Z)); PC(15:0/22:1(13Z)); PC(15:0/22:0); PC(15:0/22:2(13Z,16Z)); PC(15:0/22:4(7Z,10Z,13Z,16Z)); PC(15:0/22:5(4Z,7Z,10Z,13Z,16Z)); PC(15:0/22:5(7Z,10Z,13Z,16Z,19Z)); PC(15:0/22:6(4Z,7Z,10Z,13Z,16Z,19Z)); PC(15:0/24:0); PC(15:0/24:1(15Z)); PC(15:0/P-16:0); PC(15:0/P-18:0); PC(15:0/P-18:1(11Z)); PC(15:0/P-18:1(9Z)); PC(16:0/14:0); PC(16:0/14:1(9Z)); PC(16:0/15:0); PC(16:0/16:1(9Z)); PC(16:0/18:0); PC(16:0/18:1(11Z)); PC(16:0/18:1(9Z)); PC(16:0/18:2(9Z,12Z)); PC(16:0/18:3(6Z,9Z,12Z)); PC(16:0/18:3(9Z,12Z,15Z)); PC(16:0/18:4(6Z,9Z,12Z,15Z)); PC(16:0/20:0); PC(16:0/20:1(11Z)); PC(16:0/20:2(11Z,14Z)); PC(16:0/20:3(5Z,8Z,11Z)); PC(16:0/20:3(8Z,11Z,14Z)); PC(16:0/20:4(5Z,8Z,11Z,14Z)); PC(16:0/20:4(8Z,11Z,14Z,17Z)); PC(16:0/20:5(5Z,8Z,11Z,14Z,17Z)); PC(16:0/22:0); PC(16:0/22:1(13Z)); PC(16:0/22:2(13Z,16Z)); PC(16:0/22:4(7Z,10Z,13Z,16Z)); PC(16:0/22:5(4Z,7Z,10Z,13Z,16Z)); PC(16:0/22:5(7Z,10Z,13Z,16Z,19Z)); PC(16:0/22:6(4Z,7Z,10Z,13Z,16Z,19Z)); PC(16:0/24:0); PC(16:0/24:1(15Z)); PC(16:0/P-16:0); PC(16:0/P-18:0); PC(16:0/P-18:1(11Z)); PC(16:0/P-18:1(9Z)); PC(16:1(9Z)/14:0); PC(16:1(9Z)/14:1(9Z)); PC(16:1(9Z)/15:0); PC(16:1(9Z)/16:0); PC(16:1(9Z)/16:1(9Z)); PC(16:1(9Z)/18:0); PC(16:1(9Z)/18:1(11Z)); PC(16:1(9Z)/18:1(9Z)); PC(16:1(9Z)/18:2(9Z,12Z)); PC(16:1(9Z)/18:3(6Z,9Z,12Z)); PC(16:1(9Z)/18:3(9Z,12Z,15Z)); PC(16:1(9Z)/18:4(6Z,9Z,12Z,15Z)); PC(16:1(9Z)/20:0); PC(16:1(9Z)/20:1(11Z)); PC(16:1(9Z)/20:2(11Z,14Z)); PC(16:1(9Z)/20:3(5Z,8Z,11Z)); PC(16:1(9Z)/20:3(8Z,11Z,14Z)); PC(16:1(9Z)/20:4(5Z,8Z,11Z,14Z)); PC(16:1(9Z)/20:4(8Z,11Z,14Z,17Z)); PC(16:1(9Z)/20:5(5Z,8Z,11Z,14Z,17Z)); PC(16:1(9Z)/22:0); PC(16:1(9Z)/22:1(13Z)); PC(16:1(9Z)/22:2(13Z,16Z)); PC(16:1(9Z)/22:4(7Z,10Z,13Z,16Z)); PC(16:1(9Z)/22:5(4Z,7Z,10Z,13Z,16Z)); PC(16:1(9Z)/22:6(4Z,7Z,10Z,13Z,16Z,19Z)); PC(16:1(9Z)/22:5(7Z,10Z,13Z,16Z,19Z)); PC(16:1(9Z)/24:0); PC(16:1(9Z)/24:1(15Z)); PC(16:1(9Z)/P-16:0); PC(16:1(9Z)/P-18:0); PC(16:1(9Z)/P-18:1(11Z)); PC(16:1(9Z)/P-18:1(9Z)); PC(18:0/14:0); PC(18:0/14:1(9Z)); PC(18:0/15:0); PC(18:0/16:0); PC(18:0/16:1(9Z)); PC(18:0/18:0); PC(18:0/18:1(11Z)); PC(18:0/18:1(9Z)); PC(18:0/18:2(9Z,12Z)); PC(18:0/18:3(6Z,9Z,12Z)); PC(18:0/18:3(9Z,12Z,15Z)); PC(18:0/18:4(6Z,9Z,12Z,15Z)); PC(18:0/20:0); PC(18:0/20:1(11Z)); PC(18:0/20:2(11Z,14Z)); PC(18:0/20:3(5Z,8Z,11Z)); PC(18:0/20:3(8Z,11Z,14Z)); PC(18:0/20:4(5Z,8Z,11Z,14Z)); PC(18:0/20:4(8Z,11Z,14Z,17Z)); PC(18:0/20:5(5Z,8Z,11Z,14Z,17Z)); PC(18:0/22:0); PC(18:0/22:1(13Z)); PC(18:0/22:2(13Z,16Z)); PC(18:0/22:4(7Z,10Z,13Z,16Z)); PC(18:0/22:5(4Z,7Z,10Z,13Z,16Z)); PC(18:0/22:5(7Z,10Z,13Z,16Z,19Z)); PC(18:0/22:6(4Z,7Z,10Z,13Z,16Z,19Z)); PC(18:0/24:0); PC(18:0/24:1(15Z)); PC(18:0/P-16:0); PC(18:0/P-18:0); PC(18:0/P-18:1(11Z)); PC(18:0/P-18:1(9Z)); PC(18:1(11Z)/14:0); PC(18:1(11Z)/14:1(9Z)); PC(18:1(11Z)/15:0); PC(18:1(11Z)/16:0); PC(18:1(11Z)/16:1(9Z)); PC(18:1(11Z)/18:0); PC(18:1(11Z)/18:1(11Z)); PC(18:1(11Z)/18:1(9Z)); PC(18:1(11Z)/18:2(9Z,12Z)); PC(18:1(11Z)/18:3(6Z,9Z,12Z)); PC(18:1(11Z)/18:3(9Z,12Z,15Z)); PC(18:1(11Z)/18:4(6Z,9Z,12Z,15Z)); PC(18:1(11Z)/20:0); PC(18:1(11Z)/20:1(11Z)); PC(18:1(11Z)/20:2(11Z,14Z)); PC(18:1(11Z)/20:3(5Z,8Z,11Z)); PC(18:1(11Z)/20:3(8Z,11Z,14Z)); PC(18:1(11Z)/20:4(5Z,8Z,11Z,14Z)); PC(18:1(11Z)/20:4(8Z,11Z,14Z,17Z)); PC(18:1(11Z)/20:5(5Z,8Z,11Z,14Z,17Z)); PC(18:1(11Z)/22:0); PC(18:1(11Z)/22:1(13Z)); PC(18:1(11Z)/22:2(13Z,16Z)); PC(18:1(11Z)/22:4(7Z,10Z,13Z,16Z)); PC(18:1(11Z)/22:5(4Z,7Z,10Z,13Z,16Z)); PC(18:1(11Z)/22:5(7Z,10Z,13Z,16Z,19Z)); PC(18:1(11Z)/22:6(4Z,7Z,10Z,13Z,16Z,19Z)); PC(18:1(11Z)/24:0); PC(18:1(11Z)/24:1(15Z)); PC(18:1(11Z)/P-16:0); PC(18:1(11Z)/P-18:0); PC(18:1(11Z)/P-18:1(11Z)); PC(18:1(11Z)/P-18:1(9Z)); PC(18:1(9Z)/14:0); PC(18:1(9Z)/14:1(9Z)); PC(18:1(9Z)/15:0); PC(18:1(9Z)/16:0); PC(18:1(9Z)/16:1(9Z)); PC(18:1(9Z)/18:0); PC(18:1(9Z)/18:1(11Z)); PC(18:1(9Z)/18:2(9Z,12Z)); PC(18:1(9Z)/18:3(6Z,9Z,12Z)); PC(18:1(9Z)/18:3(9Z,12Z,15Z)); PC(18:1(9Z)/18:4(6Z,9Z,12Z,15Z)); PC(18:1(9Z)/20:0); PC(18:1(9Z)/20:1(11Z)); PC(18:1(9Z)/20:2(11Z,14Z)); PC(18:1(9Z)/20:3(5Z,8Z,11Z)); PC(18:1(9Z)/20:3(8Z,11Z,14Z)); PC(18:1(9Z)/20:4(5Z,8Z,11Z,14Z)); PC(18:1(9Z)/20:4(8Z,11Z,14Z,17Z)); PC(18:1(9Z)/20:5(5Z,8Z,11Z,14Z,17Z)); PC(18:1(9Z)/22:0); PC(18:1(9Z)/22:1(13Z)); PC(18:1(9Z)/22:2(13Z,16Z)); PC(18:1(9Z)/22:4(7Z,10Z,13Z,16Z)); PC(18:1(9Z)/22:5(4Z,7Z,10Z,13Z,16Z)); PC(18:1(9Z)/22:5(7Z,10Z,13Z,16Z,19Z)); PC(18:1(9Z)/22:6(4Z,7Z,10Z,13Z,16Z,19Z)); PC(18:1(9Z)/24:0); PC(18:1(9Z)/24:1(15Z)); PC(18:1(9Z)/P-16:0); PC(18:1(9Z)/P-18:0); PC(18:1(9Z)/P-18:1(11Z)); PC(18:1(9Z)/P-18:1(9Z)); PC(18:2(9Z,12Z)/14:0); PC(18:2(9Z,12Z)/14:1(9Z)); PC(18:2(9Z,12Z)/15:0); PC(18:2(9Z,12Z)/16:0); PC(18:2(9Z,12Z)/16:1(9Z)); PC(18:2(9Z,12Z)/18:0); PC(18:2(9Z,12Z)/18:1(11Z)); PC(18:2(9Z,12Z)/18:1(9Z)); PC(18:2(9Z,12Z)/18:2(9Z,12Z)); PC(18:2(9Z,12Z)/20:3(5Z,8Z,11Z)); PC(18:2(9Z,12Z)/18:3(6Z,9Z,12Z)); PC(18:2(9Z,12Z)/18:3(9Z,12Z,15Z)); PC(18:2(9Z,12Z)/18:4(6Z,9Z,12Z,15Z)); PC(18:2(9Z,12Z)/20:0); PC(18:2(9Z,12Z)/20:1(11Z)); PC(18:2(9Z,12Z)/20:2(11Z,14Z)); PC(18:2(9Z,12Z)/20:3(8Z,11Z,14Z)); PC(18:2(9Z,12Z)/20:4(5Z,8Z,11Z,14Z)); PC(18:2(9Z,12Z)/20:4(8Z,11Z,14Z,17Z)); PC(18:2(9Z,12Z)/20:5(5Z,8Z,11Z,14Z,17Z)); PC(18:2(9Z,12Z)/22:0); PC(18:2(9Z,12Z)/22:1(13Z)); PC(18:2(9Z,12Z)/22:2(13Z,16Z)); PC(18:2(9Z,12Z)/22:4(7Z,10Z,13Z,16Z)); PC(18:2(9Z,12Z)/22:5(4Z,7Z,10Z,13Z,16Z)); PC(18:2(9Z,12Z)/22:5(7Z,10Z,13Z,16Z,19Z)); PC(18:2(9Z,12Z)/22:6(4Z,7Z,10Z,13Z,16Z,19Z)); PC(18:2(9Z,12Z)/24:0); PC(18:2(9Z,12Z)/24:1(15Z)); PC(18:2(9Z,12Z)/P-16:0); PC(18:2(9Z,12Z)/P-18:0); PC(18:2(9Z,12Z)/P-18:1(11Z)); PC(18:2(9Z,12Z)/P-18:1(9Z)); PC(18:3(6Z,9Z,12Z)/14:0); PC(18:3(6Z,9Z,12Z)/14:1(9Z)); PC(18:3(6Z,9Z,12Z)/15:0); PC(18:3(6Z,9Z,12Z)/16:0); PC(18:3(6Z,9Z,12Z)/16:1(9Z)); PC(18:3(6Z,9Z,12Z)/18:0); PC(18:3(6Z,9Z,12Z)/18:1(11Z)); PC(18:3(6Z,9Z,12Z)/18:1(9Z)); PC(18:3(6Z,9Z,12Z)/18:2(9Z,12Z)); PC(18:3(6Z,9Z,12Z)/18:3(6Z,9Z,12Z)); PC(18:3(6Z,9Z,12Z)/18:3(9Z,12Z,15Z)); PC(18:3(6Z,9Z,12Z)/18:4(6Z,9Z,12Z,15Z)); PC(18:3(6Z,9Z,12Z)/20:0); PC(18:3(6Z,9Z,12Z)/20:1(11Z)); PC(18:3(6Z,9Z,12Z)/20:2(11Z,14Z)); PC(18:3(6Z,9Z,12Z)/20:3(5Z,8Z,11Z)); PC(18:3(6Z,9Z,12Z)/20:3(8Z,11Z,14Z)); PC(18:3(6Z,9Z,12Z)/20:4(5Z,8Z,11Z,14Z)); PC(18:3(6Z,9Z,12Z)/20:4(8Z,11Z,14Z,17Z)); PC(18:3(6Z,9Z,12Z)/20:5(5Z,8Z,11Z,14Z,17Z)); PC(18:3(6Z,9Z,12Z)/22:0); PC(18:3(6Z,9Z,12Z)/22:1(13Z)); PC(18:3(6Z,9Z,12Z)/22:2(13Z,16Z)); PC(18:3(6Z,9Z,12Z)/22:4(7Z,10Z,13Z,16Z)); PC(18:3(6Z,9Z,12Z)/22:5(4Z,7Z,10Z,13Z,16Z)); PC(18:3(6Z,9Z,12Z)/22:5(7Z,10Z,13Z,16Z,19Z)); PC(18:3(6Z,9Z,12Z)/22:6(4Z,7Z,10Z,13Z,16Z,19Z)); PC(18:3(6Z,9Z,12Z)/24:0); PC(18:3(6Z,9Z,12Z)/24:1(15Z)); PC(18:3(6Z,9Z,12Z)/P-16:0); PC(18:3(6Z,9Z,12Z)/P-18:0); PC(18:3(6Z,9Z,12Z)/P-18:1(11Z)); PC(18:3(6Z,9Z,12Z)/P-18:1(9Z)); PC(18:3(9Z,12Z,15Z)/14:0); PC(18:3(9Z,12Z,15Z)/14:1(9Z)); PC(18:3(9Z,12Z,15Z)/15:0); PC(18:3(9Z,12Z,15Z)/16:0); PC(18:3(9Z,12Z,15Z)/16:1(9Z)); PC(18:3(9Z,12Z,15Z)/18:0); PC(18:3(9Z,12Z,15Z)/18:1(11Z)); PC(18:3(9Z,12Z,15Z)/18:1(9Z)); PC(18:3(9Z,12Z,15Z)/18:2(9Z,12Z)); PC(18:3(9Z,12Z,15Z)/18:3(6Z,9Z,12Z)); PC(18:3(9Z,12Z,15Z)/18:3(9Z,12Z,15Z)); PC(18:3(9Z,12Z,15Z)/18:4(6Z,9Z,12Z,15Z)); PC(18:3(9Z,12Z,15Z)/20:0); PC(18:3(9Z,12Z,15Z)/20:1(11Z)); PC(18:3(9Z,12Z,15Z)/20:2(11Z,14Z)); PC(18:3(9Z,12Z,15Z)/20:3(5Z,8Z,11Z)); PC(18:3(9Z,12Z,15Z)/20:3(8Z,11Z,14Z)); PC(18:3(9Z,12Z,15Z)/20:4(5Z,8Z,11Z,14Z)); PC(18:3(9Z,12Z,15Z)/20:4(8Z,11Z,14Z,17Z)); PC(18:3(9Z,12Z,15Z)/20:5(5Z,8Z,11Z,14Z,17Z)); PC(18:3(9Z,12Z,15Z)/22:0); PC(18:3(9Z,12Z,15Z)/22:1(13Z)); PC(18:3(9Z,12Z,15Z)/22:2(13Z,16Z)); PC(18:3(9Z,12Z,15Z)/22:4(7Z,10Z,13Z,16Z)); PC(18:3(9Z,12Z,15Z)/22:5(4Z,7Z,10Z,13Z,16Z)); PC(18:3(9Z,12Z,15Z)/22:5(7Z,10Z,13Z,16Z,19Z)); PC(18:3(9Z,12Z,15Z)/22:6(4Z,7Z,10Z,13Z,16Z,19Z)); PC(18:3(9Z,12Z,15Z)/24:0); PC(18:3(9Z,12Z,15Z)/24:1(15Z)); PC(18:3(9Z,12Z,15Z)/P-16:0); PC(18:3(9Z,12Z,15Z)/P-18:0); PC(18:3(9Z,12Z,15Z)/P-18:1(11Z)); PC(18:3(9Z,12Z,15Z)/P-18:1(9Z)); PC(18:4(6Z,9Z,12Z,15Z)/14:0); PC(18:4(6Z,9Z,12Z,15Z)/14:1(9Z)); PC(18:4(6Z,9Z,12Z,15Z)/15:0); PC(18:4(6Z,9Z,12Z,15Z)/16:0); PC(18:4(6Z,9Z,12Z,15Z)/16:1(9Z)); PC(18:4(6Z,9Z,12Z,15Z)/18:0); PC(18:4(6Z,9Z,12Z,15Z)/18:1(11Z)); PC(18:4(6Z,9Z,12Z,15Z)/18:1(9Z)); PC(18:4(6Z,9Z,12Z,15Z)/18:2(9Z,12Z)); PC(18:4(6Z,9Z,12Z,15Z)/18:3(6Z,9Z,12Z)); PC(18:4(6Z,9Z,12Z,15Z)/18:3(9Z,12Z,15Z)); PC(18:4(6Z,9Z,12Z,15Z)/18:4(6Z,9Z,12Z,15Z)); PC(18:4(6Z,9Z,12Z,15Z)/20:0); PC(18:4(6Z,9Z,12Z,15Z)/20:1(11Z)); PC(18:4(6Z,9Z,12Z,15Z)/20:2(11Z,14Z)); PC(18:4(6Z,9Z,12Z,15Z)/20:3(5Z,8Z,11Z)); PC(18:4(6Z,9Z,12Z,15Z)/20:3(8Z,11Z,14Z)); PC(18:4(6Z,9Z,12Z,15Z)/20:4(5Z,8Z,11Z,14Z)); PC(18:4(6Z,9Z,12Z,15Z)/20:4(8Z,11Z,14Z,17Z)); PC(18:4(6Z,9Z,12Z,15Z)/20:5(5Z,8Z,11Z,14Z,17Z)); PC(18:4(6Z,9Z,12Z,15Z)/22:0); PC(18:4(6Z,9Z,12Z,15Z)/22:1(13Z)); PC(18:4(6Z,9Z,12Z,15Z)/22:2(13Z,16Z)); PC(18:4(6Z,9Z,12Z,15Z)/22:4(7Z,10Z,13Z,16Z)); PC(18:4(6Z,9Z,12Z,15Z)/22:5(4Z,7Z,10Z,13Z,16Z)); PC(18:4(6Z,9Z,12Z,15Z)/22:5(7Z,10Z,13Z,16Z,19Z)); PC(18:4(6Z,9Z,12Z,15Z)/22:6(4Z,7Z,10Z,13Z,16Z,19Z)); PC(18:4(6Z,9Z,12Z,15Z)/24:0); PC(18:4(6Z,9Z,12Z,15Z)/24:1(15Z)); PC(18:4(6Z,9Z,12Z,15Z)/P-16:0); PC(18:4(6Z,9Z,12Z,15Z)/P-18:0); PC(18:4(6Z,9Z,12Z,15Z)/P-18:1(11Z)); PC(18:4(6Z,9Z,12Z,15Z)/P-18:1(9Z)); PC(20:0/14:0); PC(20:0/14:1(9Z)); PC(20:0/15:0); PC(20:0/16:0); PC(20:0/16:1(9Z)); PC(20:0/18:0); PC(20:0/18:1(11Z)); PC(20:0/18:1(9Z)); PC(20:0/18:2(9Z,12Z)); PC(20:0/18:3(6Z,9Z,12Z)); PC(20:0/18:3(9Z,12Z,15Z)); PC(20:0/18:4(6Z,9Z,12Z,15Z)); PC(20:0/20:0); PC(20:0/20:1(11Z)); PC(20:0/20:2(11Z,14Z)); PC(20:0/20:3(5Z,8Z,11Z)); PC(20:0/20:3(8Z,11Z,14Z)); PC(20:0/20:4(5Z,8Z,11Z,14Z)); PC(20:0/20:4(8Z,11Z,14Z,17Z)); PC(20:0/20:5(5Z,8Z,11Z,14Z,17Z)); PC(20:0/22:0); PC(20:0/22:1(13Z)); PC(20:0/22:2(13Z,16Z)); PC(20:0/22:4(7Z,10Z,13Z,16Z)); PC(20:0/22:5(4Z,7Z,10Z,13Z,16Z)); PC(20:0/22:5(7Z,10Z,13Z,16Z,19Z)); PC(20:0/22:6(4Z,7Z,10Z,13Z,16Z,19Z)); PC(20:0/24:0); PC(20:0/24:1(15Z)); PC(20:0/P-16:0); PC(20:0/P-18:0); PC(20:0/P-18:1(11Z)); PC(20:0/P-18:1(9Z)); PC(20:1(11Z)/14:0); PC(20:1(11Z)/14:1(9Z)); PC(20:1(11Z)/15:0); PC(20:1(11Z)/16:0); PC(20:1(11Z)/16:1(9Z)); PC(20:1(11Z)/18:0); PC(20:1(11Z)/18:1(11Z)); PC(20:1(11Z)/18:1(9Z)); PC(20:1(11Z)/18:2(9Z,12Z)); PC(20:1(11Z)/18:3(6Z,9Z,12Z)); PC(20:1(11Z)/18:3(9Z,12Z,15Z)); PC(20:1(11Z)/18:4(6Z,9Z,12Z,15Z)); PC(20:1(11Z)/20:0); PC(20:1(11Z)/20:1(11Z)); PC(20:1(11Z)/20:2(11Z,14Z)); PC(20:1(11Z)/20:3(5Z,8Z,11Z)); PC(20:1(11Z)/20:3(8Z,11Z,14Z)); PC(20:1(11Z)/20:4(5Z,8Z,11Z,14Z)); PC(20:1(11Z)/20:4(8Z,11Z,14Z,17Z)); PC(20:1(11Z)/20:5(5Z,8Z,11Z,14Z,17Z)); PC(20:1(11Z)/22:0); PC(20:1(11Z)/22:1(13Z)); PC(20:1(11Z)/22:2(13Z,16Z)); PC(20:1(11Z)/22:4(7Z,10Z,13Z,16Z)); PC(20:1(11Z)/22:5(4Z,7Z,10Z,13Z,16Z)); PC(20:1(11Z)/22:5(7Z,10Z,13Z,16Z,19Z)); PC(20:1(11Z)/22:6(4Z,7Z,10Z,13Z,16Z,19Z)); PC(20:1(11Z)/24:0); PC(20:1(11Z)/24:1(15Z)); PC(20:1(11Z)/P-16:0); PC(20:1(11Z)/P-18:0); PC(20:1(11Z)/P-18:1(11Z))

Protein: Probable phospholipid-transporting ATPase IB (gene ATP8A2, UniProt Q9NTI2, HMDBP01247, locus 13q12); also called ATPase class I type 8A member 2, ML-1 (part 1 of 22)